ferulate and sinapate biosynthesis in Isoalcanivorax pacificus
Subsystem of Alcanivorax-pacificus (paromita98/RECONSTRUCTION-OF-GENOME-SCALE-METABOLIC-MODEL), a genome-scale metabolic model of Isoalcanivorax pacificus. It holds 4 reactions and 1 gene.

1. Coniferyl aldehyde:NAD oxidoreductase (rxn03970_c0), EC 1.2.1.68
   H2O + NAD + Ferulaldehyde -> 2 H+ + NADH + Ferulate  (cytosol)
   Genes: NZ_CP004387_1_122227_120842
   KEGG R05700; MetaNetX MNXR96813

2. Coniferyl aldehyde:NADP oxidoreductase (rxn03971_c0), EC 1.2.1.68
   H2O + NADP + Ferulaldehyde -> 2 H+ + NADPH + Ferulate  (cytosol)
   Genes: NZ_CP004387_1_122227_120842
   KEGG R05701; MetaNetX MNXR109771

3. sinapoyl aldehyde:NAD oxidoreductase (rxn05142_c0), EC 1.2.1.68
   H2O + NAD + Sinapaldehyde -> 2 H+ + NADH + Sinapate  (cytosol)
   Genes: NZ_CP004387_1_122227_120842
   KEGG R07441; MetaNetX MNXR111076

4. sinapoyl aldehyde:NADP oxidoreductase (rxn05143_c0), EC 1.2.1.68
   H2O + NADP + Sinapaldehyde <-> 2 H+ + NADPH + Sinapate  (cytosol)
   Genes: NZ_CP004387_1_122227_120842
   KEGG R07442; MetaNetX MNXR111077